One subsystem of AGORA2 Escherichia coli KTE15, a genome-scale metabolic model of Escherichia coli KTE15, version 2.01: 204 reactions and 78 genes (part 1 of 2).

reaction | equation | compartment | EC | gene rule | PMID
2-Acyl-1-(1-alkenyl)-sn-glycero-3-phosphate hydrolase | 2-Acyl-1-(1-Alkenyl)-Sn-Glycero-3-Phosphate + H2O ⇌ 1-Alkenyl-2-acylglycerol + 2 H+ + phosphate | cytosol | - | WP_001350296.1 | -
CDPcholine:1-alkenyl-2-acylglycerol cholinephosphotransferase | 1-Alkenyl-2-acylglycerol + CDPcholine ⇌ Choline plasmalogen + CMP + H+ | cytosol | - | WP_001296197.1 | -
Acetyl-CoA:1-alkyl-sn-glycero-3-phosphate 2-O-acetyltransferase | 1-alkyl-sn-glycerol 3-phosphate(1-) + Acetyl-CoA + H+ ⇌ 2-Acetyl-1-alkyl-sn-glycero-3-phosphate + CoA | cytosol | - | WCU_RS16505 or WP_000989438.1 | -
14-methyl-hexa-decanoyl-ACP[acyl-carrier-protein] transferase | 14-methyl-hexa-decanoyl-ACP + CoA ⇌ acyl carrier protein + fa12coa,Anteiso-C17:0 CoA Anteisoheptadecanoyl-CoA | cytosol | 2.3.1.180 | WCU_RS19510 or WCU_RS15140 or WP_000191380.1 | -
2-methylbutanoyl-CoA[acyl-carrier-protein] transferase | 2-methylbutanoyl-CoA(4-) + acyl carrier protein ⇌ 2-methylbutanoyl-ACP,2-methylbutyryl-ACP + CoA | cytosol | 2.3.1.180 | WP_000191380.1 or WCU_RS15140 or WCU_RS19510 | -
12-methyl-tetra-decanoyl-ACP[acyl-carrier-protein] transferase | 12-methyl-tetra-decanoyl-ACP + CoA ⇌ acyl carrier protein + fa4coa,Anteiso-C15:0 CoA Anteisopentadecanoyl-CoA | cytosol | 2.3.1.180 | WCU_RS15140 or WCU_RS19510 or WP_000191380.1 | -
2-methylpropionyl-CoA[acyl-carrier-protein] transferase | acyl carrier protein + isobutyryl-CoA(4-) ⇌ 2-methylpropionyl-ACP,isobutyryl-ACP + CoA | cytosol | 2.3.1.180 | WCU_RS15140 or WCU_RS19510 or WP_000191380.1 | -
14-methyl-pentadecanoyl-ACP[acyl-carrier-protein] transferase | 14-methyl-pentadecanoyl-ACP + CoA ⇌ acyl carrier protein + fa6coa,Iso-C16:0 CoA Isohexadecanoyl-CoA | cytosol | 2.3.1.180 | WP_000191380.1 or WCU_RS15140 or WCU_RS19510 | -
15-methyl-hexa-decanoyl-ACP[acyl-carrier-protein] transferase | 15-methyl-hexa-decanoyl-ACP + CoA ⇌ acyl carrier protein + fa11coa, Iso-C17:0 CoA Isoheptadecanoyl-CoA | cytosol | 2.3.1.180 | WP_000191380.1 or WCU_RS19510 or WCU_RS15140 | -
13-methyl-tetra-decanoyl-ACP[acyl-carrier-protein] transferase | 13-methyl-tetra-decanoyl-ACP + CoA ⇌ acyl carrier protein + fa3coa,Iso-C15:0 CoA Isopentadecanoyl-CoA | cytosol | 2.3.1.180 | WP_000191380.1 or WCU_RS15140 or WCU_RS19510 | -
12-methyl-tridecanoyl-ACP[acyl-carrier-protein] transferase | 12-methyl-tridecanoyl-ACP + CoA ⇌ acyl carrier protein + fa1coa,Iso-C14:0 CoA Isotetradecanoyl-CoA | cytosol | 2.3.1.180 | WP_000191380.1 or WCU_RS19510 or WCU_RS15140 | -
3-methylbutanoyl-CoA[acyl-carrier-protein] transferase | acyl carrier protein + Isovaleryl-CoA ⇌ 3-methylbutanoyl-ACP,isovaleryl-ACP + CoA | cytosol | 2.3.1.180 | WCU_RS15140 or WCU_RS19510 or WP_000191380.1 | -
hexadecanoyl-ACP[acyl-carrier-protein] transferase | CoA + Palmitoyl-ACP (n-C16:0ACP) ⇌ acyl carrier protein + Palmitoyl-CoA (n-C16:0CoA) | cytosol | 2.3.1.180 | WCU_RS15140 or WCU_RS19510 or WP_000191380.1 | -
stearyl-ACP[acyl-carrier-protein] transferase | CoA + Octadecanoyl-ACP (n-C18:0ACP) ⇌ acyl carrier protein + Stearoyl-CoA (n-C18:0CoA) | cytosol | 2.3.1.180 | WCU_RS15140 or WCU_RS19510 or WP_000191380.1 | -
tetradecanoyl-ACP[acyl-carrier-protein] transferase | CoA + Myristoyl-ACP (n-C14:0ACP) ⇌ acyl carrier protein + Tetradecanoyl-CoA (n-C14:0CoA) | cytosol | 2.3.1.180 | WCU_RS15140 or WCU_RS19510 or WP_000191380.1 | -
myristoyl-1-acylglycerol-3-phosphate O-acyltransferase | 1-tetradecanoyl-sn-glycerol 3-phosphate + Tetradecanoyl-CoA (n-C14:0CoA) → CoA + 1,2-ditetradecanoyl-sn-glycerol 3-phosphate | cytosol | 2.3.1.51 | WCU_RS09840 or WP_001443202.1 or WP_000965712.1 | -
CDP-diacylglycerol synthetase (n-C14:0) | CTP + H+ + 1,2-ditetradecanoyl-sn-glycerol 3-phosphate → CDP-1,2-ditetradecanoylglycerol + Diphosphate | cytosol | 2.7.7.41 | WP_000922441.1 or WCU_RS00140 | -
CDP-Diacylglycerol pyrophostatase (n-C14:0) | CDP-1,2-ditetradecanoylglycerol + H2O → CMP + 2 H+ + 1,2-ditetradecanoyl-sn-glycerol 3-phosphate | cytosol | 3.6.1.26 | WCU_RS04535 or WP_001298413.1 | -
Phosphatidylglycerol synthase (n-C14:0) | CDP-1,2-ditetradecanoylglycerol + Glycerol 3-phosphate → CMP + H+ + Phosphatidylglycerophosphate (ditetradecanoyl, n-C14:0) | cytosol | 2.7.8.5 | WCU_RS15740 or WP_001160187.1 | -
phosphatidylglycerol phosphate phosphatase (n-C14:0) | H2O + Phosphatidylglycerophosphate (ditetradecanoyl, n-C14:0) → Phosphatidylglycerol (ditetradecanoyl, n-C14:0) + phosphate | cytosol | 3.1.3.27 | (WCU_RS23235 or WP_000154049.1) or (WP_001256550.1 or WCU_RS18305) | -
myristoyl-cardiolipin synthase | 2 Phosphatidylglycerol (ditetradecanoyl, n-C14:0) ⇌ cardiolipin (tetratetradecanoyl, n-C14:0) + Glycerol | cytosol | 2.7.8.- | WCU_RS18455 or WCU_RS21335 | -
palmitoyl-cardiolipin synthase | 2 Phosphatidylglycerol (dihexadecanoyl, n-C16:0) ⇌ cardiolipin (tetrahexadecanoyl, n-C16:0) + Glycerol | cytosol | 2.7.8.- | WCU_RS18455 or WCU_RS21335 | -
stearoyl-cardiolipin synthase | 2 Phosphatidylglycerol (dioctadecanoyl, n-C18:0) ⇌ cardiolipin (tetraoctadecanoyl, n-C18:0) + Glycerol | cytosol | 2.7.8.- | WCU_RS21335 or WCU_RS18455 | -
anteisopentadecanoyl-cardiolipin synthase | 2 Phosphatidylglycerol (12-methyl-tetradecanoyl, anteiso-C15) ⇌ cardiolipin (12-methyl-tetradecanoyl, anteiso-C15) + Glycerol | cytosol | 2.7.8.- | WCU_RS21335 or WCU_RS18455 | -
anteisoheptadecanoyl-cardiolipin synthase | 2 Phosphatidylglycerol (14-methyl-hexadecanoyl, anteiso-C17) ⇌ cardiolipin (14-methyl-hexadecanoyl, anteiso-C17) + Glycerol | cytosol | 2.7.8.- | WCU_RS18455 or WCU_RS21335 | -
isotetradecanoyl-cardiolipin synthase | 2 Phosphatidylglycerol (12-methyltridecanoyl, iso-C14) ⇌ cardiolipin (12-methyl-tridecanoyl, iso-C14) + Glycerol | cytosol | 2.7.8.- | WCU_RS21335 or WCU_RS18455 | -
isopentadecanoyl-cardiolipin synthase | 2 Phosphatidylglycerol (13-methyltetradecanoyl, iso-C15) ⇌ cardiolipin (13-methyl-tetradecanoyl, iso-C15) + Glycerol | cytosol | 2.7.8.- | WCU_RS18455 or WCU_RS21335 | -
isohexadecanoyl-cardiolipin synthase | 2 Phosphatidylglycerol (14-methylpentadecanoyl, iso-C16) ⇌ cardiolipin (14-methyl-pentadecanoyl, iso-C16) + Glycerol | cytosol | 2.7.8.- | WCU_RS18455 or WCU_RS21335 | -
isoheptadecanoyl-cardiolipin synthase | 2 Phosphatidylglycerol (15-methyl-hexadecanoyl, iso-C17) ⇌ cardiolipin (15-methyl-hexadecanoyl, iso-C17) + Glycerol | cytosol | 2.7.8.- | WCU_RS21335 or WCU_RS18455 | -
Glycerol dehydrogenase | Glycerol + NAD+ → glycerone + H+ + NADH | cytosol | 1.1.1.6 | (WCU_RS22150 or WP_000374004.1 or WCU_RS04375) or (WCU_RS04375 or WP_000374004.1 or WCU_RS22150) | -
Glycerol Kinase | ATP + Glycerol → ADP + Glycerol 3-phosphate + H+ | cytosol | 2.7.1.30 | WP_000136804.1 or WCU_RS04495 | -
glycerol-3-phosphate acyltransferase (C12:0) | Dodecanoyl-ACP (n-C12:0ACP) + Glycerol 3-phosphate → 1-acyl-sn-glycerol 3-phosphate(2-) + acyl carrier protein | cytosol | 2.3.1.15 | (WP_001272796.1 or WCU_RS03860) or (WCU_RS09605 and WCU_RS19520) | -
1-tetradecanoyl-sn-glycerol 3-phosphate O-acyltransferase (n-C12:0) | 1-acyl-sn-glycerol 3-phosphate(2-) + Dodecanoyl-ACP (n-C12:0ACP) → acyl carrier protein + 1,2-didodecanoyl-sn-glycerol 3-phosphate | cytosol | 2.3.1.51 | WP_000965712.1 or WP_001443202.1 or WCU_RS09840 | -
CDP-diacylglycerol synthetase (n-C12:0) | CTP + H+ + 1,2-didodecanoyl-sn-glycerol 3-phosphate → CDP-1,2-didodecanoylglycerol + Diphosphate | cytosol | 2.7.7.41 | WCU_RS00140 or WP_000922441.1 | -
CDP-Diacylglycerol pyrophostatase (n-C12:0) | CDP-1,2-didodecanoylglycerol + H2O → CMP + 2 H+ + 1,2-didodecanoyl-sn-glycerol 3-phosphate | cytosol | 3.6.1.26 | WCU_RS04535 or WP_001298413.1 | -
Phosphatidylglycerol synthase (n-C12:0) | CDP-1,2-didodecanoylglycerol + Glycerol 3-phosphate → CMP + H+ + Phosphatidylglycerophosphate (didodecanoyl, n-C12:0) | cytosol | 2.7.8.5 | WP_001160187.1 or WCU_RS15740 | -
phosphatidylglycerol phosphate phosphatase (n-C14:0) | H2O + Phosphatidylglycerophosphate (didodecanoyl, n-C12:0) → Phosphatidylglycerol (didodecanoyl, n-C12:0) + phosphate | cytosol | 3.1.3.27 | (WCU_RS23235 or WP_000154049.1) or (WCU_RS18305 or WP_001256550.1) | -
Phosphatidylserine syntase (n-C12:0) | CDP-1,2-didodecanoylglycerol + L-serine → CMP + H+ + phosphatidylserine (didodecanoyl, n-C12:0) | cytosol | 2.7.8.8 | WCU_RS12215 | -
Phosphatidylserine decarboxylase (n-C12:0) | H+ + phosphatidylserine (didodecanoyl, n-C12:0) → CO2 + phosphatidylethanolamine (didodecanoyl, n-C12:0) | cytosol | 4.1.1.65 | WP_000934942.1 or WCU_RS02650 | -
Lysophospholipase L1 (2-acylglycerophosphotidate, n-C12:0) | 1-acyl-sn-glycerol 3-phosphate(2-) + H2O → laurate + Glycerol 3-phosphate + H+ | cytosol | 3.1.1.5 | WP_000487668.1 or WCU_RS05070 | -
glycerol-3-phosphate acyltransferase (C14:0) | Glycerol 3-phosphate + Myristoyl-ACP (n-C14:0ACP) → 1-tetradecanoyl-sn-glycerol 3-phosphate + acyl carrier protein | cytosol | 2.3.1.15 | (WCU_RS03860 or WP_001272796.1) or (WCU_RS09605 and WCU_RS19520) | -
1-tetradecanoyl-sn-glycerol 3-phosphate O-acyltransferase (n-C14:0) | 1-tetradecanoyl-sn-glycerol 3-phosphate + Myristoyl-ACP (n-C14:0ACP) → acyl carrier protein + 1,2-ditetradecanoyl-sn-glycerol 3-phosphate | cytosol | 2.3.1.51 | WCU_RS09840 or WP_001443202.1 or WP_000965712.1 | -
Lysophospholipase L1 (2-acylglycerophosphotidate, n-C14:0) | 1-tetradecanoyl-sn-glycerol 3-phosphate + H2O → Glycerol 3-phosphate + H+ + tetradecanoate (n-C14:0) | cytosol | 3.1.1.5 | WP_000487668.1 or WCU_RS05070 | -
glycerol-3-phosphate acyltransferase (C14:1) | Glycerol 3-phosphate + cis-tetradec-7-enoyl-[acyl-carrier protein] (n-C14:1) → 1-tetradec-7-enoyl-sn-glycerol 3-phosphate + acyl carrier protein | cytosol | 2.3.1.15 | (WP_001272796.1 or WCU_RS03860) or (WCU_RS09605 and WCU_RS19520) | -
1-tetradec-7-enoyl-sn-glycerol 3-phosphate O-acyltransferase (n-C14:1) | 1-tetradec-7-enoyl-sn-glycerol 3-phosphate + cis-tetradec-7-enoyl-[acyl-carrier protein] (n-C14:1) → acyl carrier protein + 1,2-ditetradec-7-enoyl-sn-glycerol 3-phosphate | cytosol | 2.3.1.51 | WP_000965712.1 or WP_001443202.1 or WCU_RS09840 | -
CDP-diacylglycerol synthetase (n-C14:1) | CTP + H+ + 1,2-ditetradec-7-enoyl-sn-glycerol 3-phosphate → CDP-1,2-ditetradec-7-enoylglycerol + Diphosphate | cytosol | 2.7.7.41 | WCU_RS00140 or WP_000922441.1 | -
CDP-Diacylglycerol pyrophostatase (n-C14:1) | CDP-1,2-ditetradec-7-enoylglycerol + H2O → CMP + 2 H+ + 1,2-ditetradec-7-enoyl-sn-glycerol 3-phosphate | cytosol | 3.6.1.26 | WCU_RS04535 or WP_001298413.1 | -
Phosphatidylglycerol synthase (n-C14:1) | CDP-1,2-ditetradec-7-enoylglycerol + Glycerol 3-phosphate → CMP + H+ + Phosphatidylglycerophosphate (ditetradec-7-enoyl, n-C14:1) | cytosol | 2.7.8.5 | WP_001160187.1 or WCU_RS15740 | -
phosphatidylglycerol phosphate phosphatase (n-C14:1) | H2O + Phosphatidylglycerophosphate (ditetradec-7-enoyl, n-C14:1) → Phosphatidylglycerol (ditetradec-7-enoyl, n-C14:1) + phosphate | cytosol | 3.1.3.27 | (WCU_RS23235 or WP_000154049.1) or (WCU_RS18305 or WP_001256550.1) | -
Phosphatidylserine syntase (n-C14:1) | CDP-1,2-ditetradec-7-enoylglycerol + L-serine → CMP + H+ + phosphatidylserine (ditetradec-7-enoyl, n-C14:1) | cytosol | 2.7.8.8 | WCU_RS12215 | -
Phosphatidylserine decarboxylase (n-C14:1) | H+ + phosphatidylserine (ditetradec-7-enoyl, n-C14:1) → CO2 + phosphatidylethanolamine (ditetradec-7-enoyl, n-C14:1) | cytosol | 4.1.1.65 | WP_000934942.1 or WCU_RS02650 | -
Lysophospholipase L1 (2-acylglycerophosphotidate, n-C14:1) | 1-tetradec-7-enoyl-sn-glycerol 3-phosphate + H2O → Glycerol 3-phosphate + H+ + tetradecenoate (n-C14:1) | cytosol | 3.1.1.5 | WCU_RS05070 or WP_000487668.1 | -
glycerol-3-phosphate acyltransferase (C16:0) | Glycerol 3-phosphate + Palmitoyl-ACP (n-C16:0ACP) → 1-hexadecanoyl-sn-glycerol 3-phosphate + acyl carrier protein | cytosol | 2.3.1.15 | (WCU_RS03860 or WP_001272796.1) or (WCU_RS09605 and WCU_RS19520) | -
palmitoyl-1-acylglycerol-3-phosphate O-acyltransferase | 1-hexadecanoyl-sn-glycerol 3-phosphate + Palmitoyl-CoA (n-C16:0CoA) → CoA + 1,2-dihexadecanoyl-sn-glycerol 3-phosphate | cytosol | 2.3.1.51 | WP_001443202.1 or WCU_RS09840 or WP_000965712.1 | -
CDP-diacylglycerol synthetase (n-C16:0) | CTP + H+ + 1,2-dihexadecanoyl-sn-glycerol 3-phosphate → CDP-1,2-dihexadecanoylglycerol + Diphosphate | cytosol | 2.7.7.41 | WCU_RS00140 or WP_000922441.1 | -
CDP-Diacylglycerol pyrophostatase (n-C16:0) | CDP-1,2-dihexadecanoylglycerol + H2O → CMP + 2 H+ + 1,2-dihexadecanoyl-sn-glycerol 3-phosphate | cytosol | 3.6.1.26 | WP_001298413.1 or WCU_RS04535 | -
Phosphatidylglycerol synthase (n-C16:0) | CDP-1,2-dihexadecanoylglycerol + Glycerol 3-phosphate → CMP + H+ + Phosphatidylglycerophosphate (dihexadecanoyl, n-C16:0) | cytosol | 2.7.8.5 | WCU_RS15740 or WP_001160187.1 | -
phosphatidylglycerol phosphate phosphatase (n-C16:0) | H2O + Phosphatidylglycerophosphate (dihexadecanoyl, n-C16:0) → Phosphatidylglycerol (dihexadecanoyl, n-C16:0) + phosphate | cytosol | 3.1.3.27 | (WP_000154049.1 or WCU_RS23235) or (WP_001256550.1 or WCU_RS18305) | -
Phosphatidylserine syntase (n-C16:0) | CDP-1,2-dihexadecanoylglycerol + L-serine → CMP + H+ + phosphatidylserine (dihexadecanoyl, n-C16:0) | cytosol | 2.7.8.8 | WCU_RS12215 | -
Phosphatidylserine decarboxylase (n-C16:0) | H+ + phosphatidylserine (dihexadecanoyl, n-C16:0) → CO2 + phosphatidylethanolamine (dihexadecanoyl, n-C16:0) | cytosol | 4.1.1.65 | WCU_RS02650 or WP_000934942.1 | -
1-hexadecanoyl-sn-glycerol 3-phosphate O-acyltransferase (n-C16:0) | 1-hexadecanoyl-sn-glycerol 3-phosphate + Palmitoyl-ACP (n-C16:0ACP) → acyl carrier protein + 1,2-dihexadecanoyl-sn-glycerol 3-phosphate | cytosol | 2.3.1.51 | WP_000965712.1 or WP_001443202.1 or WCU_RS09840 | -
Lysophospholipase L1 (2-acylglycerophosphotidate, n-C16:0) | 1-hexadecanoyl-sn-glycerol 3-phosphate + H2O → Glycerol 3-phosphate + H+ + Hexadecanoate (n-C16:0) | cytosol | 3.1.1.5 | WCU_RS05070 or WP_000487668.1 | -
glycerol-3-phosphate acyltransferase (C16:1) | Glycerol 3-phosphate + cis-hexadec-9-enoyl-[acyl-carrier protein] (n-C16:1) → 1-hexadec-9-enoyl-sn-glycerol 3-phosphate + acyl carrier protein | cytosol | 2.3.1.15 | (WCU_RS03860 or WP_001272796.1) or (WCU_RS09605 and WCU_RS19520) | -
1-hexadec-7-enoyl-sn-glycerol 3-phosphate O-acyltransferase (n-C16:1) | 1-hexadec-9-enoyl-sn-glycerol 3-phosphate + cis-hexadec-9-enoyl-[acyl-carrier protein] (n-C16:1) → acyl carrier protein + 1,2-dihexadec-9-enoyl-sn-glycerol 3-phosphate | cytosol | 2.3.1.51 | WCU_RS09840 or WP_001443202.1 or WP_000965712.1 | -
CDP-diacylglycerol synthetase (n-C16:1) | CTP + H+ + 1,2-dihexadec-9-enoyl-sn-glycerol 3-phosphate → CDP-1,2-dihexadec-9-enoylglycerol + Diphosphate | cytosol | 2.7.7.41 | WCU_RS00140 or WP_000922441.1 | -
CDP-Diacylglycerol pyrophostatase (n-C16:1) | CDP-1,2-dihexadec-9-enoylglycerol + H2O → CMP + 2 H+ + 1,2-dihexadec-9-enoyl-sn-glycerol 3-phosphate | cytosol | 3.6.1.26 | WP_001298413.1 or WCU_RS04535 | -
Phosphatidylglycerol synthase (n-C16:1) | CDP-1,2-dihexadec-9-enoylglycerol + Glycerol 3-phosphate → CMP + H+ + Phosphatidylglycerophosphate (dihexadec-9-enoyl, n-C16:1) | cytosol | 2.7.8.5 | WCU_RS15740 or WP_001160187.1 | -
phosphatidylglycerol phosphate phosphatase (n-C16:1) | H2O + Phosphatidylglycerophosphate (dihexadec-9-enoyl, n-C16:1) → Phosphatidylglycerol (dihexadec-9-enoyl, n-C16:1) + phosphate | cytosol | 3.1.3.27 | (WCU_RS23235 or WP_000154049.1) or (WCU_RS18305 or WP_001256550.1) | -
Phosphatidylserine syntase (n-C16:1) | CDP-1,2-dihexadec-9-enoylglycerol + L-serine → CMP + H+ + phosphatidylserine (dihexadec-9-enoyl, n-C16:1) | cytosol | 2.7.8.8 | WCU_RS12215 | -
Phosphatidylserine decarboxylase (n-C16:1) | H+ + phosphatidylserine (dihexadec-9-enoyl, n-C16:1) → CO2 + phosphatidylethanolamine (dihexadec-9enoyl, n-C16:1) | cytosol | 4.1.1.65 | WCU_RS02650 or WP_000934942.1 | -
Lysophospholipase L1 (2-acylglycerophosphotidate, n-C16:1) | 1-hexadec-9-enoyl-sn-glycerol 3-phosphate + H2O → Glycerol 3-phosphate + H+ + Hexadecenoate (n-C16:1) | cytosol | 3.1.1.5 | WCU_RS05070 or WP_000487668.1 | -
glycerol-3-phosphate acyltransferase (C18:0) | Glycerol 3-phosphate + Octadecanoyl-ACP (n-C18:0ACP) → 1-octadecanoyl-sn-glycerol 3-phosphate + acyl carrier protein | cytosol | 2.3.1.15 | (WP_001272796.1 or WCU_RS03860) or (WCU_RS09605 and WCU_RS19520) | -
stearoyl-1-acylglycerol-3-phosphate O-acyltransferase | 1-octadecanoyl-sn-glycerol 3-phosphate + Stearoyl-CoA (n-C18:0CoA) → CoA + 1,2-dioctadecanoyl-sn-glycerol 3-phosphate | cytosol | 2.3.1.51 | WP_001443202.1 or WCU_RS09840 or WP_000965712.1 | -
CDP-diacylglycerol synthetase (n-C18:0) | CTP + H+ + 1,2-dioctadecanoyl-sn-glycerol 3-phosphate → CDP-1,2-dioctadecanoylglycerol + Diphosphate | cytosol | 2.7.7.41 | WCU_RS00140 or WP_000922441.1 | -
CDP-Diacylglycerol pyrophostatase (n-C18:0) | CDP-1,2-dioctadecanoylglycerol + H2O → CMP + 2 H+ + 1,2-dioctadecanoyl-sn-glycerol 3-phosphate | cytosol | 3.6.1.26 | WP_001298413.1 or WCU_RS04535 | -
Phosphatidylglycerol synthase (n-C18:0) | CDP-1,2-dioctadecanoylglycerol + Glycerol 3-phosphate → CMP + H+ + Phosphatidylglycerophosphate (dioctadecanoyl, n-C18:0) | cytosol | 2.7.8.5 | WCU_RS15740 or WP_001160187.1 | -
phosphatidylglycerol phosphate phosphatase (n-C18:0) | H2O + Phosphatidylglycerophosphate (dioctadecanoyl, n-C18:0) → Phosphatidylglycerol (dioctadecanoyl, n-C18:0) + phosphate | cytosol | 3.1.3.27 | (WP_000154049.1 or WCU_RS23235) or (WCU_RS18305 or WP_001256550.1) | -
Phosphatidylserine syntase (n-C18:0) | CDP-1,2-dioctadecanoylglycerol + L-serine → CMP + H+ + phosphatidylserine (dioctadecanoyl, n-C18:0) | cytosol | 2.7.8.8 | WCU_RS12215 | -
Phosphatidylserine decarboxylase (n-C18:0) | H+ + phosphatidylserine (dioctadecanoyl, n-C18:0) → CO2 + phosphatidylethanolamine (dioctadecanoyl, n-C18:0) | cytosol | 4.1.1.65 | WP_000934942.1 or WCU_RS02650 | -
1-octadecanoyl-sn-glycerol 3-phosphate O-acyltransferase (n-C18:0) | 1-octadecanoyl-sn-glycerol 3-phosphate + Octadecanoyl-ACP (n-C18:0ACP) → acyl carrier protein + 1,2-dioctadecanoyl-sn-glycerol 3-phosphate | cytosol | 2.3.1.51 | WCU_RS09840 or WP_001443202.1 or WP_000965712.1 | -
Lysophospholipase L1 (2-acylglycerophosphotidate, n-C18:0) | 1-octadecanoyl-sn-glycerol 3-phosphate + H2O → Glycerol 3-phosphate + H+ + octadecanoate (n-C18:0) | cytosol | 3.1.1.5 | WCU_RS05070 or WP_000487668.1 | -
glycerol-3-phosphate acyltransferase (C18:1) | Glycerol 3-phosphate + cis-octadec-11-enoyl-[acyl-carrier protein] (n-C18:1) → 1-octadec-11-enoyl-sn-glycerol 3-phosphate + acyl carrier protein | cytosol | 2.3.1.15 | (WCU_RS03860 or WP_001272796.1) or (WCU_RS19520 and WCU_RS09605) | -
1-octadec-7-enoyl-sn-glycerol 3-phosphate O-acyltransferase (n-C18:1) | 1-octadec-11-enoyl-sn-glycerol 3-phosphate + cis-octadec-11-enoyl-[acyl-carrier protein] (n-C18:1) → acyl carrier protein + 1,2-dioctadec-11-enoyl-sn-glycerol 3-phosphate | cytosol | 2.3.1.51 | WCU_RS09840 or WP_001443202.1 or WP_000965712.1 | -
CDP-diacylglycerol synthetase (n-C18:1) | CTP + H+ + 1,2-dioctadec-11-enoyl-sn-glycerol 3-phosphate → CDP-1,2-dioctadec-11-enoylglycerol + Diphosphate | cytosol | 2.7.7.41 | WP_000922441.1 or WCU_RS00140 | -
CDP-Diacylglycerol pyrophostatase (n-C18:1) | CDP-1,2-dioctadec-11-enoylglycerol + H2O → CMP + 2 H+ + 1,2-dioctadec-11-enoyl-sn-glycerol 3-phosphate | cytosol | 3.6.1.26 | WP_001298413.1 or WCU_RS04535 | -
Phosphatidylglycerol synthase (n-C18:1) | CDP-1,2-dioctadec-11-enoylglycerol + Glycerol 3-phosphate → CMP + H+ + Phosphatidylglycerophosphate (dioctadec-11-enoyl, n-C18:1) | cytosol | 2.7.8.5 | WP_001160187.1 or WCU_RS15740 | -
phosphatidylglycerol phosphate phosphatase (n-C18:1) | H2O + Phosphatidylglycerophosphate (dioctadec-11-enoyl, n-C18:1) → Phosphatidylglycerol (dioctadec-11-enoyl, n-C18:1) + phosphate | cytosol | 3.1.3.27 | (WP_000154049.1 or WCU_RS23235) or (WCU_RS18305 or WP_001256550.1) | -
Phosphatidylserine syntase (n-C18:1) | CDP-1,2-dioctadec-11-enoylglycerol + L-serine → CMP + H+ + phosphatidylserine (dioctadec-11-enoyl, n-C18:1) | cytosol | 2.7.8.8 | WCU_RS12215 | -
Phosphatidylserine decarboxylase (n-C18:1) | H+ + phosphatidylserine (dioctadec-11-enoyl, n-C18:1) → CO2 + phosphatidylethanolamine (dioctadec-11-enoyl, n-C18:1) | cytosol | 4.1.1.65 | WP_000934942.1 or WCU_RS02650 | -
Lysophospholipase L1 (2-acylglycerophosphotidate, n-C18:1) | 1-octadec-11-enoyl-sn-glycerol 3-phosphate + H2O → Glycerol 3-phosphate + H+ + octadecenoate (n-C18:1) | cytosol | 3.1.1.5 | WCU_RS05070 or WP_000487668.1 | -
anteisopentadecanoyl-glycerol-3-phosphate O-acyltransferase | fa4coa,Anteiso-C15:0 CoA Anteisopentadecanoyl-CoA + Glycerol 3-phosphate + H+ → 1-anteisopentadecanoyl-sn-glycerol 3-phosphate (12-methyl-tetradecanoyl, anteiso-C15) + CoA | cytosol | 2.3.1.15 | (WCU_RS03860 or WP_001272796.1) or (WCU_RS09605 and WCU_RS19520) | -
anteisopentadecanoyl-1-acylglycerol-3-phosphate O-acyltransferase | 1-anteisopentadecanoyl-sn-glycerol 3-phosphate (12-methyl-tetradecanoyl, anteiso-C15) + fa4coa,Anteiso-C15:0 CoA Anteisopentadecanoyl-CoA → CoA + H+ + 1,2-dianteisopentadecanoyl-sn-glycerol 3-phosphate (12-methyl-tetradecanoyl, anteiso-C15) | cytosol | 2.3.1.51 | WP_000965712.1 or WP_001443202.1 or WCU_RS09840 | -
anteisopentadecanoyl-phosphatidate cytidylyltransferase | CTP + H+ + 1,2-dianteisopentadecanoyl-sn-glycerol 3-phosphate (12-methyl-tetradecanoyl, anteiso-C15) → CDP-1,2-dianteisopentadecanoylglycerol (12-methyl-tetradecanoyl, anteiso-C15) + Diphosphate | cytosol | 2.7.7.41 | WP_000922441.1 or WCU_RS00140 | -
anteisopentadecanoyl-CDPdiacylglycerolsn-glycerol-3-phosphate 3-phosphatidyltransferase | CDP-1,2-dianteisopentadecanoylglycerol (12-methyl-tetradecanoyl, anteiso-C15) + Glycerol 3-phosphate → CMP + H+ + Phosphatidylglycerophosphate (12-methyl-tetradecanoyl, anteiso-C15) | cytosol | 2.7.8.5 | WP_001160187.1 or WCU_RS15740 | -
anteisopentadecanoyl-Phosphatidylglycerophosphate phosphohydrolase | H2O + Phosphatidylglycerophosphate (12-methyl-tetradecanoyl, anteiso-C15) → Phosphatidylglycerol (12-methyl-tetradecanoyl, anteiso-C15) + phosphate | cytosol | 3.1.3.27 | (WCU_RS23235 or WP_000154049.1) or (WCU_RS18305 or WP_001256550.1) | -
anteisopentadecanoyl-CDPdiacylglycerol-serine O-phosphatidyltransferase | CDP-1,2-dianteisopentadecanoylglycerol (12-methyl-tetradecanoyl, anteiso-C15) + L-serine → CMP + H+ + Phosphatidylserine (12-methyl-tetradecanoyl, anteiso-C15) | cytosol | 2.7.8.8 | WCU_RS12215 | -
anteisopentadecanoyl-phosphatidylserine decarboxylase | H+ + Phosphatidylserine (12-methyl-tetradecanoyl, anteiso-C15) → CO2 + Phosphatidylethanolamine (12-methyl-tetradecanoyl, anteiso-C15) | cytosol | 4.1.1.65 | WP_000934942.1 or WCU_RS02650 | -
anteisoheptadecanoyl-glycerol-3-phosphate O-acyltransferase | fa12coa,Anteiso-C17:0 CoA Anteisoheptadecanoyl-CoA + Glycerol 3-phosphate → 1-anteisoheptadecanoyl-sn-glycerol 3-phosphate (14-methyl-hexadecanoyl, anteiso-C17) + CoA | cytosol | 2.3.1.15 | (WCU_RS03860 or WP_001272796.1) or (WCU_RS09605 and WCU_RS19520) | -
anteisoheptadecanoyl-1-acylglycerol-3-phosphate O-acyltransferase | 1-anteisoheptadecanoyl-sn-glycerol 3-phosphate (14-methyl-hexadecanoyl, anteiso-C17) + fa12coa,Anteiso-C17:0 CoA Anteisoheptadecanoyl-CoA → CoA + 1,2-dianteisoheptadecanoyl-sn-glycerol 3-phosphate (14-methyl-hexadecanoyl, anteiso-C17) | cytosol | 2.3.1.51 | WP_001443202.1 or WCU_RS09840 or WP_000965712.1 | -
anteisoheptadecanoyl-phosphatidate cytidylyltransferase | CTP + H+ + 1,2-dianteisoheptadecanoyl-sn-glycerol 3-phosphate (14-methyl-hexadecanoyl, anteiso-C17) → CDP-1,2-dianteisoheptadecanoylglycerol (14-methyl-hexadecanoyl, anteiso-C17) + Diphosphate | cytosol | 2.7.7.41 | WP_000922441.1 or WCU_RS00140 | -
anteisoheptadecanoyl-CDPdiacylglycerolsn-glycerol-3-phosphate 3-phosphatidyltransferase | CDP-1,2-dianteisoheptadecanoylglycerol (14-methyl-hexadecanoyl, anteiso-C17) + Glycerol 3-phosphate → CMP + H+ + Phosphatidylglycerophosphate (14-methyl-hexadecanoyl, anteiso-C17) | cytosol | 2.7.8.5 | WCU_RS15740 or WP_001160187.1 | -
anteisoheptadecanoyl-Phosphatidylglycerophosphate phosphohydrolase | H2O + Phosphatidylglycerophosphate (14-methyl-hexadecanoyl, anteiso-C17) → Phosphatidylglycerol (14-methyl-hexadecanoyl, anteiso-C17) + phosphate | cytosol | 3.1.3.27 | (WCU_RS23235 or WP_000154049.1) or (WP_001256550.1 or WCU_RS18305) | -
anteisoheptadecanoyl-CDPdiacylglycerol-serine O-phosphatidyltransferase | CDP-1,2-dianteisoheptadecanoylglycerol (14-methyl-hexadecanoyl, anteiso-C17) + L-serine → CMP + H+ + Phosphatidylserine (14-methyl-hexadecanoyl, anteiso-C17) | cytosol | 2.7.8.8 | WCU_RS12215 | -

Subsystem: Glycerophospholipid metabolism